One subsystem of 1234_or_mb1_mdr_rdr_dp_mb2_lib_bz_fix (JorgeAEP/JorgeEspejel_MasterThesis), a genome-scale metabolic model of an organism or community that the file does not name: 39 reactions and 34 genes.
The model file names no subsystems; reactions are grouped by the subsystem or pathway that their identifiers have in BiGG, VMH, KEGG or MetaCyc, so a group may be only a fragment of its pathway.

- 4-Aminobutanoate [extracellular space] + H+ [extracellular space] → 4-Aminobutanoate [cytosol] + H+ [cytosol]. 4 aminobutyrate reversible transport in via proton symport, encoded by ECPGAH_03611.
- Acetoacetate [extracellular space] + H+ [extracellular space] → Acetoacetate [cytosol] + H+ [cytosol]. Acetoacetate transport via proton symport, encoded by ECPGAH_00375.
- Acetaldehyde [extracellular space] ⇌ Acetaldehyde [cytosol]. Acetaldehyde reversible transport, spontaneous (no gene).
- N-Acetyl-D-mannosamine [extracellular space] + Phosphoenolpyruvate [cytosol] → N-Acetyl-D-mannosamine 6-phosphate [cytosol] + Pyruvate [cytosol]. N-acetyl-D-mannosamine transport via PTS, encoded by ECPGAH_00875 and ECPGAH_01742.
- N-Acetylneuraminate [extracellular space] + H+ [extracellular space] → N-Acetylneuraminate [cytosol] + H+ [cytosol]. N-acetylneuraminate proton symport, encoded by ECPGAH_03508.
- Acetate [extracellular space] + H+ [extracellular space] → Acetate [cytosol] + H+ [cytosol]. Acetate reversible transport via proton symport, encoded by ECPGAH_00375.
- D Arabinose [extracellular space] ⇌ D Arabinose [cytosol]. D arabinose reversible transport, no gene assigned.
- L-Arabinose [extracellular space] ⇌ L-Arabinose [cytosol]. L arabinoase extracellular transport, no gene assigned.
- L-Arginine [extracellular space] + H+ [extracellular space] → L-Arginine [cytosol] + H+ [cytosol]. L arganine reversible transport via proton symport, encoded by ECPGAH_03771.
- L-Arginine [extracellular space] ⇌ L-Arginine [cytosol]. ARGtiDF, encoded by ECPGAH_03771.
- Biotin [extracellular space] + H+ [extracellular space] → Biotin [cytosol] + H+ [cytosol]. Biotin uptake, encoded by ECPGAH_00690.
- Benzoate [extracellular space] ⇌ Benzoate [cytosol]. Benzoate transport (diffusion), spontaneous (no gene).
- ATP [cytosol] + Deoxyribose [extracellular space] + H2O [cytosol] → ADP [cytosol] + Deoxyribose [cytosol] + H+ [cytosol] + Phosphate [cytosol]. Deoxyribose transport via ABC system, encoded by ECPGAH_04871 and ECPGAH_04872 and ECPGAH_05700.
- H+ [extracellular space] + D-Lactate [extracellular space] → H+ [cytosol] + D-Lactate [cytosol]. D lactate transport via proton symport, encoded by ECPGAH_00375 or ECPGAH_02160.
- Ethanolamine [extracellular space] ⇌ Ethanolamine [cytosol]. Ethanolamine transport via diffusion  extracellular, no gene assigned.
- Fe2+ [extracellular space] → Fe2+ [cytosol]. Iron  II  transport, encoded by ECPGAH_00788 or ECPGAH_03602.
- Formate [cytosol] → Formate [extracellular space]. Formate transport via diffusion, encoded by ECPGAH_02425.
- D-Fructose [extracellular space] + Phosphoenolpyruvate [cytosol] → D-Fructose 6-phosphate [cytosol] + Pyruvate [cytosol]. Fructose transport via PEP:Pyr PTS (f6p generating), encoded by ECPGAH_01741.
- Fumarate [extracellular space] + 2 H+ [extracellular space] → Fumarate [cytosol] + 2 H+ [cytosol]. Fumarate transport via proton symport (2 H), encoded by ECPGAH_05529.
- Glycerol [cytosol] ⇌ Glycerol [extracellular space]. Glycerol transport via channel, encoded by ECPGAH_01478.
- H2O [extracellular space] ⇌ H2O [cytosol]. H2O transport via diffusion, encoded by ECPGAH_01478 (can also be spontaneous).
- H+ [extracellular space] + Potassium [extracellular space] → H+ [cytosol] + Potassium [cytosol]. Potassium reversible transport  via proton symport, encoded by ECPGAH_04351.
- L-Lysine [extracellular space] ⇌ L-Lysine [cytosol]. LYStiDF, encoded by ECPGAH_03771.
- H+ [extracellular space] + L-Lactate [extracellular space] → H+ [cytosol] + L-Lactate [cytosol]. L lactate reversible transport via proton symport, encoded by ECPGAH_00375 or ECPGAH_02160.
- ATP [cytosol] + H2O [cytosol] + Maltotetraose [extracellular space] → ADP [cytosol] + H+ [cytosol] + Maltotetraose [cytosol] + Phosphate [cytosol]. Maltotetraose transport via ABC system (EC 3.6.3), encoded by ECPGAH_05726.
- H+ [extracellular space] + Maltose [extracellular space] → H+ [cytosol] + Maltose [cytosol]. Maltose transport in via proton symport, encoded by ECPGAH_03508.
- 2 H+ [extracellular space] + L-Malate [extracellular space] → 2 H+ [cytosol] + L-Malate [cytosol]. Malate transport via proton symport (2 H), encoded by ECPGAH_05529.
- H+ [extracellular space] + D-Mannose [extracellular space] → H+ [cytosol] + D-Mannose [cytosol]. D mannose transport in via proton symport, encoded by ECPGAH_03508.
- Sodium [extracellular space] → Sodium [cytosol]. Sodium transport (uniport), encoded by ECPGAH_00915.
- H+ [extracellular space] + Sodium [cytosol] → H+ [cytosol] + Sodium [extracellular space]. Sodium proton antiporter  HNA is 11, encoded by ECPGAH_00532 or ECPGAH_00533 or ECPGAH_00534 or ECPGAH_00535 or ECPGAH_00536 or ECPGAH_00537 or ECPGAH_00538.
- Ammonium [extracellular space] ⇌ Ammonium [cytosol]. Ammonia reversible transport, encoded by ECPGAH_02042 or ECPGAH_04386.
- Nitric oxide [extracellular space] ⇌ Nitric oxide [cytosol]. NO transport (diffusion), no gene assigned.
- Ornithine [extracellular space] ⇌ Ornithine [cytosol]. Ornithine transport via diffusion, encoded by ECPGAH_03771.
- H+ [extracellular space] + Phosphate [extracellular space] → H+ [cytosol] + Phosphate [cytosol]. Phosphate reversible transport via symport, encoded by ECPGAH_00936 or ECPGAH_03840.
- H+ [extracellular space] + L-Proline [extracellular space] → H+ [cytosol] + L-Proline [cytosol]. L proline reversible transport via proton symport, encoded by ECPGAH_01801 or ECPGAH_05096.
- Pyridoxine [extracellular space] ⇌ Pyridoxine [cytosol]. Pyridoxine transport via diffusion, no gene assigned.
- H+ [extracellular space] + Pyruvate [extracellular space] → H+ [cytosol] + Pyruvate [cytosol]. Pyruvate transport in via proton symport, encoded by ECPGAH_00375 or ECPGAH_02160.
- H+ [extracellular space] + Spermidine [cytosol] → H+ [cytosol] + Spermidine [extracellular space]. Spermidine transport in via proton antiport, encoded by ECPGAH_03320.
- H+ [extracellular space] + Sucrose [extracellular space] → H+ [cytosol] + Sucrose [cytosol]. Sucrose transport in via proton symport, encoded by ECPGAH_03508.

Subsystem: Transport, extracellular